# Lipoic acid metabolism - Mycoplasma mycoides subsp. capri LC 95010
KEGG pathway mml00785
Organism: Mycoplasma mycoides subsp. capri LC 95010 (Prokaryotes > Bacteria > Mycoplasmatota > Mycoplasma)
Derived from the reference map by orthology, which does not show that the pathway is active here.
Class: Metabolism > Metabolism of cofactors and vitamins

Pyruvate oxidation, pyruvate => acetyl-CoA (module M00307, complete in this genome)
1) Pyruvate + Thiamin diphosphate => 2-(alpha-Hydroxyethyl)thiamine diphosphate. Pyruvate + Thiamin diphosphate <=> 2-(alpha-Hydroxyethyl)thiamine diphosphate + CO2 (R00014, EC 1.2.4.1). Catalysed by pyruvate dehydrogenase E1 component subunit alpha: pdhA (MLC_2720); pyruvate dehydrogenase E1 component subunit beta: pdhB (MLC_2710).
2) 2-(alpha-Hydroxyethyl)thiamine diphosphate + Enzyme N6-(lipoyl)lysine <=> [Dihydrolipoyllysine-residue acetyltransferase] S-acetyldihydrolipoyllysine + Thiamin diphosphate (R03270, EC 1.2.4.1). Catalysed by pyruvate dehydrogenase E1 component subunit alpha: pdhA; pyruvate dehydrogenase E1 component subunit beta: pdhB.
3) [Dihydrolipoyllysine-residue acetyltransferase] S-acetyldihydrolipoyllysine => Acetyl-CoA + Enzyme N6-(dihydrolipoyl)lysine. Acetyl-CoA + Enzyme N6-(dihydrolipoyl)lysine <=> CoA + [Dihydrolipoyllysine-residue acetyltransferase] S-acetyldihydrolipoyllysine (R02569, EC 2.3.1.12). Catalysed by pyruvate dehydrogenase E2 component (dihydrolipoyllysine-residue acetyltransferase): pdhC (MLC_2700).
  Alternative to steps 1-3: Pyruvate => Acetyl-CoA. Pyruvate + CoA + NAD+ <=> Acetyl-CoA + CO2 + NADH + H+ (R00209, EC 1.2.1.104). Catalysed by pyruvate dehydrogenase E1 component subunit alpha: pdhA; pyruvate dehydrogenase E1 component subunit beta: pdhB; dihydrolipoyl dehydrogenase: pdhD (MLC_2690), pdhD (MLC_5240); pyruvate dehydrogenase E2 component (dihydrolipoyllysine-residue acetyltransferase): pdhC.
4) Enzyme N6-(dihydrolipoyl)lysine <=> Enzyme N6-(lipoyl)lysine. Enzyme N6-(dihydrolipoyl)lysine + NAD+ <=> Enzyme N6-(lipoyl)lysine + NADH + H+ (R07618, EC 1.8.1.4). Catalysed by dihydrolipoyl dehydrogenase: pdhD.

Further reactions
  Dihydrolipoylprotein <=> Lipoylprotein. Dihydrolipoylprotein + NAD+ <=> Lipoylprotein + NADH + H+ (R03815, EC 1.8.1.4). Catalysed by dihydrolipoyl dehydrogenase: pdhD.
  (R)-Lipoate => Lipoyl-AMP. ATP + (R)-Lipoate <=> Diphosphate + Lipoyl-AMP (R07770, EC 6.3.1.20). Catalysed by lipoate---protein ligase: lplA (MLC_2730), lplA (MLC_5020).
  Octanoic acid => [Lipoyl-carrier protein E2]-N6-octanoyl-L-lysine. ATP + Octanoic acid + Lipoyl-carrier protein E2 <=> [Lipoyl-carrier protein E2]-N6-octanoyl-L-lysine + AMP + Diphosphate (R12429, EC 6.3.1.20). Catalysed by lipoate---protein ligase: lplA.
  (R)-Lipoate => Lipoylprotein. ATP + (R)-Lipoate + Glycine cleavage system H <=> Lipoylprotein + AMP + Diphosphate (R12433, EC 6.3.1.20). Catalysed by lipoate---protein ligase: lplA.
  Dihydrolipoate => Dihydrolipoyl-AMP. ATP + Dihydrolipoate <=> Dihydrolipoyl-AMP + Diphosphate (R12434). Catalysed by lipoate---protein ligase: lplA.
  (R)-Lipoate => Enzyme N6-(lipoyl)lysine. ATP + (R)-Lipoate + Lipoyl-carrier protein E2 <=> Enzyme N6-(lipoyl)lysine + AMP + Diphosphate (R12449, EC 6.3.1.20). Catalysed by lipoate---protein ligase: lplA.

Modules complete in this genome
  Pyruvate oxidation, pyruvate => acetyl-CoA (M00307)
